One subsystem of SRR9205896.asm1 (Gibbons-Lab/2021_microbiome_course_data), a genome-scale metabolic model of an organism or community that the file does not name: 3 reactions and 1 gene.
The model file names no subsystems; reactions are grouped by the subsystem or pathway that their identifiers have in BiGG, VMH, KEGG or MetaCyc, so a group may be only a fragment of its pathway.

1. Mannase
   H2O + Mannotetraose → D-Mannose + Mannotriose (beta-1,4)  (cytosol)
   Genes: k141_2_4

2. Mannase
   H2O + Mannotriose (beta-1,4) → D-Mannose + Mannobiose (beta-1,4)  (cytosol)
   Genes: k141_2_4

3. Mannase
   H2O + Mannobiose (beta-1,4) → 2 D-Mannose  (cytosol)
   Genes: k141_2_4

Subsystem: Mannan Metabolism